Bile acid metabolism in Campylobacter jejuni subsp jejuni LMG 9217
Subsystem of AGORA2 Campylobacter jejuni subsp jejuni LMG 9217, a genome-scale metabolic model of Campylobacter jejuni subsp jejuni LMG 9217, version 2.01. It holds 4 reactions and 2 genes.

1. 7alpha,12alpha-dihydroxy-3-oxochol-4-enoate hydro-lyase (DHOCEHL)
   7alpha,12alpha-Dihydroxy-3-oxochol-4-enoate <=> H2O + 12alpha-Hydroxy-3-oxochola-4,6-dienoate  (cytosol)
   Genes: WP_002888833.1

2. Glycodeoxycholate hydrolysis by bile salt hydrolase (EC 3.5.1.24), periplasmatic (GDCABSHepp)
   Glycodeoxycholic Acid + H2O => deoxycholic acid + Glycine + H+  (periplasm)

3. rxn03289 (HC01459OR)
   3alpha,7alpha,12alpha,24-Tetrahydroxy-5beta-cholestanoyl-CoA + NAD+ <=> 3alpha,7alpha,12alpha-trihydroxy-24-oxo-5beta-cholestan-26-oyl-CoA(4-) + H+ + NADH  (cytosol)
   Genes: WP_002788892.1

4. Taurodeoxycholate hydrolysis by bile salt hydrolase (EC 3.5.1.24), periplasmatic (TDCABSHepp)
   H2O + Taurodeoxycholic acid => deoxycholic acid + Taurine  (periplasm)